Lysine degradation - Prochlorococcus marinus MIT 9313
KEGG pathway pmt00310
Organism: Prochlorococcus marinus MIT 9313 (Prokaryotes > Bacteria > Cyanobacteriota > Prochlorococcus)
Projected from a reference pathway through KEGG orthologs, so not all of it need apply to this organism.
Class: Metabolism > Amino acid metabolism

[Reactions]
- Enzyme N6-(dihydrolipoyl)lysine => Enzyme N6-(lipoyl)lysine. Enzyme N6-(dihydrolipoyl)lysine + NAD+ <=> Enzyme N6-(lipoyl)lysine + NADH + H+ (R07618, EC 1.8.1.4). Catalysed by dihydrolipoyl dehydrogenase: PMT_0335.
- 4-Trimethylammoniobutanal => 4-Trimethylammoniobutanoate. 4-Trimethylammoniobutanal + NAD+ + H2O <=> 4-Trimethylammoniobutanoate + NADH + H+ (R03283, EC 1.2.1.3). Catalysed by aldehyde dehydrogenase (NAD+): PMT_0191.
